De Novo Triacylglycerol Biosynthesis TG(10:0/i-22:0/i-17:0) (SMP0032374, PW033273)

Organism: Homo sapiens
Category: Metabolite Pathway / Metabolic

Description:
A triglyceride (TG, triacylglycerol, TAG, or triacylglyceride) is an ester derived from glycerol and three fatty acids. Triglycerides are the main constituents of body fat in humans and other animals, as well as vegetable fat. They are also present in the blood to enable the bidirectional transference of adipose fat and blood glucose from the liver, and are a major component of human skin oils. (Wikipedia) De novo biosynthesis of triglycerides is also known as the phosphatidic acid pathway, and it is mainly associated with the liver and adipose tissue. All membrane-localized enzymes are coloured dark green in the image. First, dihydroxyacetone phosphate (or glycerone phosphate) from glycolysis is used by the cytosolic enzyme glycerol-3-phosphate dehydrogenase [NAD(+)] to synthesize sn-glycerol 3-phosphate. Second, the mitochondrial outer membrane enzyme glycerol-3-phosphate acyltransferase esterifies an acyl-group to the sn-1 position of sn-glycerol 3-phosphate to form 1-acyl-sn-glycerol 3-phosphate (lysophosphatidic acid or LPA). The next three steps are localized to the endoplasmic reticulum membrane. The enzyme 1-acyl-sn-glycerol-3-phosphate acyltransferase converts LPA into phosphatidic acid (1,2-diacyl-sn-glycerol 3-phosphate) by esterifying an acyl-group to the sn-2 position of the glycerol backbone. Next, magnesium-dependent phosphatidate phosphatase catalyzes the conversion of phosphatidic acid into diacylglycerol. Last, the enzyme diacylglycerol O-acyltransferase synthesizes triacylglycerol from diacylglycerol and a fatty acyl-CoA.

Reactions and transport:
1. NADH + Dihydroxyacetone phosphate + Hydrogen Ion => NAD + Glycerol 3-phosphate; catalyst: Glycerol-3-phosphate dehydrogenase [NAD(+)], cytoplasmic (GPD1)
2. Decanoyl-CoA + Glycerol 3-phosphate => Coenzyme A + LPA(10:0/0:0); catalyst: Glycerol-3-phosphate acyltransferase 1, mitochondrial (GPAM)
3. LPA(10:0/0:0) + Isodocosanoyl-CoA => Coenzyme A + PA(10:0/i-22:0); catalyst: 1-acyl-sn-glycerol-3-phosphate acyltransferase alpha (AGPAT1)
4. Water + PA(10:0/i-22:0) => DG(10:0/i-22:0/0:0) + Phosphate; catalyst: Phosphatidate phosphatase LPIN1 (LPIN1)
5. Isoheptadecanoyl-CoA + DG(10:0/i-22:0/0:0) => Coenzyme A + TG(10:0/i-22:0/i-17:0); catalyst: Diacylglycerol O-acyltransferase 1 (DGAT1)

Linked pathways:
Glycolysis via Dihydroxyacetone phosphate

Proteins:
Glycerol-3-phosphate acyltransferase 1, mitochondrial (GPAM, Q9HCL2); Glycerol-3-phosphate dehydrogenase [NAD(+)], cytoplasmic (GPD1, P21695); 1-acyl-sn-glycerol-3-phosphate acyltransferase alpha (AGPAT1, Q99943); Diacylglycerol O-acyltransferase 1 (DGAT1, O75907); Phosphatidate phosphatase LPIN1 (LPIN1, Q14693)

Metabolites:
Coenzyme A; DG(10:0/i-22:0/0:0); Decanoyl-CoA; Dihydroxyacetone phosphate; Glycerol 3-phosphate; Hydrogen Ion; Isodocosanoyl-CoA; Isoheptadecanoyl-CoA; LPA(10:0/0:0); NAD; NADH; PA(10:0/i-22:0); Phosphate; TG(10:0/i-22:0/i-17:0); Water

References:
PMID 18238778, PMID 21873652, PMID 16214399, PMID 8944226, PMID 24549054, PMID 7772607, PMID 14702039, PMID 17974005